AGORA2 Helicobacter pylori GAM100Ai: Aminosugar metabolism
Organism: Helicobacter pylori GAM100Ai
9 reactions and 11 genes.
Reactions are grouped by the subsystem they have in other AGORA2 strains.

- N-acetyl-D-glucosamine 6-phosphate(2-) ⇌ N-Acetyl-D-glucosamine 1-phosphate in the cytoplasm. Phosphoacetylglucosamine Mutase (EC 5.4.2.3), encoded by WP_001918105.1 or HMPREF1391_RS04710.
- N-Acetyl-D-glucosamine 1-phosphate + H+ + UTP → Diphosphate + UDP-N-acetyl-alpha-D-glucosamine(2-) in the cytoplasm. UDP-N-Acetylglucosamine Diphosphorylase (EC 2.7.7.23), encoded by 1159019.3.1597_5_4.peg.
- UDP-N-acetyl-alpha-D-glucosamine(2-) ⇌ UDP-N-acetyl-D-galactosamine(2-) in the cytoplasm. UDP-N-Acetylglucosamine 4-Epimerase (EC 5.1.3.7), encoded by HMPREF1391_RS06280.
- (R)-3-Hydroxytetradecanoyl-[acyl-carrier protein] + UDP-N-acetyl-alpha-D-glucosamine(2-) ⇌ acyl carrier protein + UDP-3-O-(3-hydroxytetradecanoyl)-N-acetylglucosamine in the cytoplasm. UDP-N-acetylglucosamine acyltransferase (EC 2.3.1.129), encoded by WP_001918591.1 or HMPREF1391_RS08385.
- Phosphoenolpyruvate + UDP-N-acetyl-alpha-D-glucosamine(2-) ⇌ phosphate + UDP-N-acetyl-3-O-(1-carboxyvinyl)-D-glucosamine in the cytoplasm. UDP-N-acetylglucosamine 1-carboxyvinyltransferase (EC 2.5.1.7), encoded by WP_001918560.1 or HMPREF1391_RS07260.
- N-acetylneuraminate + CTP → CMP-N-acetyl-beta-neuraminate(2-) + Diphosphate in the cytoplasm. CMP Sialic Acid Synthase (EC 2.7.7.43), encoded by HMPREF1391_RS03745.
- UDP-glucosamine ⇌ UDP-galactosamine in the cytoplasm. UDPglucosamine 4-epimerase, encoded by HMPREF1391_RS06280.
- D-Glucosamine 6-phosphate + H2O → D-Fructose 6-phosphate + Ammonium in the cytoplasm. Glucosamine-6-Phosphate Deaminase (EC 3.5.99.6), encoded by WP_001918527.1.
- D-Fructose 6-phosphate + L-glutamine → D-Glucosamine 6-phosphate + L-glutamate in the cytoplasm. Glutamine-Fructose-6-Phosphate Transaminase (EC 2.6.1.16), encoded by 1159019.3.1202.peg.

Genes: WP_001918105.1, HMPREF1391_RS04710, HMPREF1391_RS03745, HMPREF1391_RS06280, WP_001918527.1, 1159019.3.1202.peg, WP_001918591.1, HMPREF1391_RS08385, WP_001918560.1, HMPREF1391_RS07260, 1159019.3.1597_5_4.peg